glycerophospholipid metabolism in an organism or community that the file does not name
Subsystem of Model Exported from COBRA Toolbox (emilpaulitz/PCM), a genome-scale metabolic model of an organism or community that the file does not name. It holds 4 reactions and 5 genes.

1. phospholipase D, EC 3.1.4.4
   H2O, water [cytosol] + [GP0101] PC(16:0/18:2(9Z,12Z)) [outerChloroplastEnvelopeMembrane] → Choline [cytosol] + H+, proton [cytosol] + [GP1001] PA(16:0/18:2(9Z,12Z)), eukaryotic [outerChloroplastEnvelopeMembrane]

2. phospholipase D, EC 3.1.4.4
   H2O, water [cytosol] + [GP0101] PC(18:2(9Z,12Z)/18:2(9Z,12Z)) [outerChloroplastEnvelopeMembrane] → Choline [cytosol] + H+, proton [cytosol] + [GP1001] PA(18:2(9Z,12Z)/18:2(9Z,12Z)) [outerChloroplastEnvelopeMembrane]

3. sn-Glycerol-3-phosphate:NAD+ 2-oxidoreductase, EC 1.1.1.8
   Nicotinamide adenine dinucleotide - reduced + H+, proton + Dihydroxyacetone phosphate → Nicotinamide adenine dinucleotide + sn-Glycerol 3-phosphate  (chloroplast)

4. sn-glycerol-3-phosphate:NADP+ 2-oxidoreductase, EC 1.1.1.94
   Nicotinamide adenine dinucleotide phosphate + sn-Glycerol 3-phosphate → Nicotinamide adenine dinucleotide phosphate - reduced + H+, proton + Dihydroxyacetone phosphate  (chloroplast)
   Genes: GRMZM2G063258_T02.CDS or GRMZM2G063258_T03.CDS or GRMZM2G063258_T05.CDS or GRMZM2G063258_T04.CDS or GRMZM2G063258_T01.CDS
   Note: Evidence and GPR from Uniprot or BRENDA

Genes: GRMZM2G063258_T02.CDS, GRMZM2G063258_T03.CDS, GRMZM2G063258_T05.CDS, GRMZM2G063258_T04.CDS, GRMZM2G063258_T01.CDS